GCA_900637515.1 (dienerlab/2026_strain_course): methylaspartate cycle
Organism: an organism or community that the file does not name
12 reactions and 7 genes.

- H2O + NAD + L-Glutamate ⇌ H+ + NH3 + 2-Oxoglutarate + NADH in the cytosol. L-Glutamate:NAD+ oxidoreductase (deaminating) (EC 1.4.1.2), encoded by LR134375_1_1601.
- L-methylmalonyl-CoA ⇌ Succinyl-CoA in the cytosol. (R)-Methylmalonyl-CoA CoA-carbonylmutase (EC 5.4.99.2), encoded by LR134375_1_1843 and LR134375_1_1844.
- L-Malate ⇌ H2O + Fumarate in the cytosol. (S)-malate hydro-lyase (fumarate-forming) (EC 4.2.1.2), encoded by LR134375_1_1553 or LR134375_1_1745.
- Fumarate + Menaquinol 8 → Succinate + Menaquinone 8 in the cytosol. fumarate reductase (EC 1.3.5.1), encoded by LR134375_1_1789.
- Succinate + Ubiquinone-8 → Fumarate + Ubiquinol-8 in the cytosol. fumarate reductase complex (i.e. FRD, involved in anaerobic respiration, repressed in aerobic respiration) (EC 1.3.5.1), encoded by LR134375_1_1789.
- Fumarate + 2-Demethylmenaquinol 8 → Succinate + 2-Demethylmenaquinone 8 in the cytosol. fumarate reductase (EC 1.3.5.1), encoded by LR134375_1_1789.
- Succinate + Ubiquinone-6 → Fumarate + Ubiquinol-6 in the cytosol. Succinic dehydrogenase (EC 1.3.5.1), encoded by LR134375_1_1789.
- Fumarate + Menaquinol6 → Succinate + Menaquinone6 in the cytosol. fumarate reductase (EC 1.3.5.1), encoded by LR134375_1_1789.
- Fumarate [cytosol] + mql7 [extracellular space] ⇌ Succinate [cytosol] + Menaquinone 7 [extracellular space]. succinate dehydrogenase (menaquinol 7:0 proton) (EC 1.3.5.1), encoded by LR134375_1_1789.
- Fumarate [cytosol] + methymenaquinol 7 [extracellular space] → Succinate [cytosol] + methylmenaquinone 7 [extracellular space]. succinate dehydrogenase (methylmenaquinol 7: 0proton) (EC 1.3.5.1), encoded by LR134375_1_1789.
- ATP + H2CO3 + Propionyl-CoA → Phosphate + H+ + ADP + D-methylmalonyl-CoA in the cytosol. Propanoyl-CoA:carbon-dioxide ligase (ADP-forming) (EC 6.4.1.3), encoded by LR134375_1_603.
- 4 H+ + ATP + H2CO3 + Butyryl-CoA → Phosphate + ADP + Ethylmalonyl-CoA in the cytosol. butanoyl-CoA:carbon-dioxide ligase (ADP-forming) (EC 6.4.1.3), encoded by LR134375_1_603.

Genes: LR134375_1_1601, LR134375_1_1843, LR134375_1_1844, LR134375_1_1553, LR134375_1_1745, LR134375_1_603, LR134375_1_1789